Cardiolipin Biosynthesis CL(14:1(9Z)/16:0/16:0/16:0) (SMP0097209, PW098232)

Organism: Drosophila melanogaster
Category: Metabolic

Summary:
Cardiolipin (CL) is an important component of the inner mitochondrial membrane where it constitutes about 20% of the total lipid composition. It is essential for the optimal function of numerous enzymes that are involved in mitochondrial energy metabolism (Wikipedia). Cardiolipin biosynthesis occurs mainly in the mitochondria, but there also exists an alternative synthesis route for CDP-diacylglycerol that takes place in the endoplasmic reticulum. This second route may supplement this pathway. All membrane-localized enzymes are coloured dark green in the image. First, dihydroxyacetone phosphate (or glycerone phosphate) from glycolysis is used by the cytosolic enzyme glycerol-3-phosphate dehydrogenase [NAD(+)] to synthesize sn-glycerol 3-phosphate. Second, the mitochondrial outer membrane enzyme glycerol-3-phosphate acyltransferase esterifies an acyl-group to the sn-1 position of sn-glycerol 3-phosphate to form 1-acyl-sn-glycerol 3-phosphate (lysophosphatidic acid or LPA). Third, the enzyme 1-acyl-sn-glycerol-3-phosphate acyltransferase converts LPA into phosphatidic acid (PA or 1,2-diacyl-sn-glycerol 3-phosphate) by esterifying an acyl-group to the sn-2 position of the glycerol backbone. PA is then transferred to the inner mitochondrial membrane to continue cardiolipin synthesis. Fourth, magnesium-dependent phosphatidate cytidylyltransferase catalyzes the conversion of PA into CDP-diacylglycerol. Fifth, CDP-diacylglycerol--glycerol-3-phosphate 3-phosphatidyltransferase synthesizes phosphatidylglycerophosphate (PGP). Sixth, phosphatidylglycerophosphatase and protein-tyrosine phosphatase dephosphorylates PGP to form phosphatidylglycerol (PG). Last, cardiolipin synthase catalyzes the synthesis of cardiolipin by transferring a phosphatidyl group from a second CDP-diacylglycerol to PG. It requires a divalent metal cation cofactor.

Proteins:
Phosphatidate cytidylyltransferase (CdsA-RA, B6IDT4); BcDNA.GH07066 (mino, Q9Y137); 1-acyl-sn-glycerol-3-phosphate acyltransferase (Agpat1, Q9VYJ4); Glycerol-3-phosphate dehydrogenase [NAD(+)], cytoplasmic (Gpdh, Q9VML0); CDP-diacylglycerol--glycerol-3-phosphate 3-phosphatidyltransferase (PL D, Q9VE36); Phosphatidylglycerophosphatase and protein-tyrosine phosphatase 1 (PTPMT1, Q9VCI6); Probable cardiolipin synthase (CMP-forming) (CLS, Q9VBN4)

Metabolites:
CDP-DG(14:1(9Z)/16:0); CDP-DG(16:0/16:0); CL(14:1(9Z)/16:0/16:0/16:0); Coenzyme A; Cytidine monophosphate; Cytidine triphosphate; Dihydroxyacetone phosphate; Glycerol 3-phosphate; Hydrogen Ion; LPA(14:1(9Z)/0:0); Myristoleoyl-CoA; NAD; NADH; PA(14:1(9Z)/16:0); PG(14:1(9Z)/16:0); PGP(14:1(9Z)/16:0); Palmityl-CoA; Phosphate; Pyrophosphate; Water

Reactions:
1. NADH + Dihydroxyacetone phosphate + Hydrogen Ion => NAD + Glycerol 3-phosphate; catalysed by Glycerol-3-phosphate dehydrogenase [NAD(+)], cytoplasmic (Gpdh)
2. Myristoleoyl-CoA + Glycerol 3-phosphate => Coenzyme A + LPA(14:1(9Z)/0:0); catalysed by BcDNA.GH07066 (mino)
3. Palmityl-CoA + LPA(14:1(9Z)/0:0) => Coenzyme A + PA(14:1(9Z)/16:0); catalysed by 1-acyl-sn-glycerol-3-phosphate acyltransferase (Agpat1)
4. Transport: PA(14:1(9Z)/16:0) [Mitochondrial Outer Membrane] => PA(14:1(9Z)/16:0) [Mitochondrial Inner Membrane]
5. Cytidine triphosphate + PA(14:1(9Z)/16:0) => Pyrophosphate + CDP-DG(14:1(9Z)/16:0); catalysed by Phosphatidate cytidylyltransferase (CdsA-RA); EC 2.7.7.41
6. CDP-DG(14:1(9Z)/16:0) + Glycerol 3-phosphate => Cytidine monophosphate + PGP(14:1(9Z)/16:0); catalysed by CDP-diacylglycerol--glycerol-3-phosphate 3-phosphatidyltransferase (PL D); EC 2.7.8.5
7. Water + PGP(14:1(9Z)/16:0) => PG(14:1(9Z)/16:0) + Phosphate; catalysed by Phosphatidylglycerophosphatase and protein-tyrosine phosphatase 1 (PTPMT1)
8. PG(14:1(9Z)/16:0) + CDP-DG(16:0/16:0) => Cytidine monophosphate + CL(14:1(9Z)/16:0/16:0/16:0); catalysed by Probable cardiolipin synthase (CMP-forming) (CLS)

Linked pathways:
Glycolysis via Dihydroxyacetone phosphate